Glycosaminoglycan degradation in Roseburia intestinalis XB6B4
Subsystem of Path2Models BMID000000142310, a genome-scale metabolic model of Roseburia intestinalis XB6B4. It holds 1 reaction and 1 gene.
The model assigns no subsystems; reactions are grouped by the KEGG pathway of their KEGG reaction, so a group may be only a fragment of its pathway. Arrows are two-way because the pipeline did not curate directions.

1. MNXR17580_i, EC 3.2.1.31
   H2O + MNXM9339 <-> D-glucopyranuronate + MNXM9322  (intracellular)
   Genes: RO1_22110